# 1-Acyl-sn-glycero-3-phosphoglycerol (N-C18:1) metabolism (SMP0701724)

Organism: Borreliella burgdorferi (strain ATCC 35210 / DSM 4680 / CIP 102532 / B31)
Category: Metabolite Pathway / Metabolic
Propagated by homology from SMP0653510

## Summary
The metabolism of 1-Acyl-sn-glycero-3-phosphoethanolamine compounds represents a tightly coordinated sequence of biosynthetic and degradative processes that connect lipid metabolism with central carbon pathways such as glycolysis. The pathway typically begins with the formation of glycerol 3-phosphate, generated through the NADPH-dependent reduction of dihydroxyacetone phosphate (DHAP) by glycerol-3-phosphate dehydrogenase, linking the lipid pathway to glycolytic intermediates. This glycerol 3-phosphate then serves as a foundational scaffold for phospholipid biosynthesis. In the first acylation step, glycerol-3-phosphate acyltransferase transfers an acyl group from a corresponding acyl-CoA (such as lauroyl-, myristoyl-, or palmitoyl-CoA) to the sn-1 position, producing a lysophosphatidic acid (LysoPA) species. A second acyl chain, typically unsaturated, is added at the sn-2 position by 1-acylglycerol-3-phosphate O-acyltransferase, forming a fully acylated phosphatidic acid (PA). This PA is then activated by CDP-diglyceride synthetase using cytidine triphosphate (CTP) to yield CDP-diacylglycerol (CDP-DG), a key intermediate in the biosynthesis of phospholipids. Through the action of phosphatidylserine synthase, L-serine is incorporated to form phosphatidylserine (PS), which is subsequently decarboxylated by phosphatidylserine decarboxylase to produce phosphatidylethanolamine (PE). This PE can then undergo N-acylation of its ethanolamine headgroup, catalyzed by phospholipase A1, which transfers an additional acyl group (often saturated) from an acyl-CoA to form 1-Acyl-sn-glycero-3-phosphoethanolamine (N-acyl-PE). At this point, the N-acyl-PE molecule may function as a membrane-associated signaling or structural lipid. However, it can also be routed back into central metabolism. Glycerophosphoryl diester phosphodiesterase hydrolyzes the compound to yield 1-acyl-sn-glycerol 3-phosphate, ethanolamine, and a proton. The liberated ethanolamine is further catabolized by ethanolamine ammonia-lyase, which converts it into acetaldehyde and ammonia. Acetaldehyde is then oxidized by acetaldehyde dehydrogenase in the presence of NAD⁺ and Coenzyme A to form acetyl-CoA, a core metabolic intermediate that feeds directly into the TCA cycle or glycolysis via the acetyl-CoA.